Cardiolipin Biosynthesis CL(i-13:0/19:0/i-19:0/21:0) (SMP0245607)

Organism: Homo sapiens
Category: Metabolite Pathway / Metabolic

Description
Cardiolipin (CL) is an important component of the inner mitochondrial membrane where it constitutes about 20% of the total lipid composition. It is essential for the optimal function of numerous enzymes that are involved in mitochondrial energy metabolism (Wikipedia). Cardiolipin biosynthesis occurs mainly in the mitochondria, but there also exists an alternative synthesis route for CDP-diacylglycerol that takes place in the endoplasmic reticulum. This second route may supplement this pathway. All membrane-localized enzymes are coloured dark green in the image. First, dihydroxyacetone phosphate (or glycerone phosphate) from glycolysis is used by the cytosolic enzyme glycerol-3-phosphate dehydrogenase [NAD(+)] to synthesize sn-glycerol 3-phosphate. Second, the mitochondrial outer membrane enzyme glycerol-3-phosphate acyltransferase esterifies an acyl-group to the sn-1 position of sn-glycerol 3-phosphate to form 1-acyl-sn-glycerol 3-phosphate (lysophosphatidic acid or LPA). Third, the enzyme 1-acyl-sn-glycerol-3-phosphate acyltransferase converts LPA into phosphatidic acid (PA or 1,2-diacyl-sn-glycerol 3-phosphate) by esterifying an acyl-group to the sn-2 position of the glycerol backbone. PA is then transferred to the inner mitochondrial membrane to continue cardiolipin synthesis. Fourth, magnesium-dependent phosphatidate cytidylyltransferase catalyzes the conversion of PA into CDP-diacylglycerol. Fifth, CDP-diacylglycerol--glycerol-3-phosphate 3-phosphatidyltransferase synthesizes phosphatidylglycerophosphate (PGP). Sixth, phosphatidylglycerophosphatase and protein-tyrosine phosphatase dephosphorylates PGP to form phosphatidylglycerol (PG). Last, cardiolipin synthase catalyzes the synthesis of cardiolipin by transferring a phosphatidyl group from a second CDP-diacylglycerol to PG. It requires a divalent metal cation cofactor.

Reactions among these elements
1. Dihydroxyacetone phosphate + NADH => Glycerol 3-phosphate + NAD; enzyme: Glycerol-3-phosphate dehydrogenase [NAD(+)], cytoplasmic (GPD1)
2. Isotridecanoyl-CoA + Glycerol 3-phosphate => Coenzyme A + LysoPA(i-13:0/0:0); enzyme: Glycerol-3-phosphate acyltransferase (GPAM)

Proteins
Glycerol-3-phosphate dehydrogenase [NAD(+)], cytoplasmic (GPD1, P21695); 1-Acyl-sn-glycerol-3-phosphate acyltransferase epsilon (AGPAT5, Q9NUQ2); Phosphatidate cytidylyltransferase 2 (CDS2, O95674); CDP-diacylglycerol--glycerol-3-phosphate 3-phosphatidyltransferase, mitochondrial (PGS1, Q32NB8); Phosphatidylglycerophosphatase and protein-tyrosine phosphatase 1 (PTPMT1, Q8WUK0); Cardiolipin synthase (CRLS1, Q9UJA2); Glycerol-3-phosphate acyltransferase

Genes in the diagram
GPAM

Metabolites
Coenzyme A; Cytidine monophosphate; Cytidine triphosphate; Dihydroxyacetone phosphate; Glycerol 3-phosphate; Hydrogen Ion; Isotridecanoyl-CoA; LysoPA(i-13:0/0:0); NAD; NADH; Nonadecanoyl-CoA; PG(16:0/16:0); Phosphate; Pyrophosphate; Water

References
PMID 16678169, PMID 21173190, PMID 22409430, PMID 16460752, PMID 24549054, PMID 7772607, PMID 14702039, PMID 17974005